Vitamin B6 metabolism in Enterococcus faecalis (strain ATCC 700802 / V583)
Subsystem of Path2Models BMID000000141416, a genome-scale metabolic model of Enterococcus faecalis (strain ATCC 700802 / V583). It holds 7 reactions and 3 genes.
The model assigns no subsystems; reactions are grouped by the KEGG pathway of their KEGG reaction, so a group may be only a fragment of its pathway. Arrows are two-way because the pipeline did not curate directions.

- H(+) + pyridoxamine 5'-phosphate(1-) + ADP <-> ATP + pyridoxaminium(1+) in the intracellular. ATP:pyridoxal 5'-phosphotransferase (EC 2.7.1.35), encoded by EF0202 or EF1969. KEGG R02493.
- H2O + pyridoxamine 5'-phosphate(1-) <-> pyridoxaminium(1+) + phosphate in the intracellular. pyridoxamine-5'-phosphate phosphohydrolase (EC 3.1.3.74), encoded by EF0202 or EF1969. KEGG R02494.
- H(+) + pyridoxine 5'-phosphate(2-) + ADP <-> ATP + pyridoxine in the intracellular. ATP:pyridoxine 5'-phosphotransferase (EC 2.7.1.-, 2.7.1.35), encoded by EF0202 or EF1969. KEGG R01909.
- H2O + pyridoxine 5'-phosphate(2-) <-> pyridoxine + phosphate in the intracellular. pyridoxine-5'-phosphate phosphohydrolase (EC 3.1.3.74), encoded by EF0202 or EF1969. KEGG R01911.
- H2O + 4-(phosphonooxy)-L-threonine <-> 4-hydroxy-L-threonine + phosphate in the intracellular. O-Phospho-4-hydroxy-L-threonine phospho-lyase (adding water) (EC 4.2.3.1), encoded by EF2421. KEGG R05086.
- H(+) + pyridoxal 5'-phosphate + ADP <-> ATP + pyridoxal in the intracellular. ATP:pyridoxal 5'-phosphotransferase (EC 2.7.1.35), encoded by EF0202 or EF1969. KEGG R00174.
- pyridoxal + phosphate <-> pyridoxal 5'-phosphate + H2O in the intracellular. pyridoxal-5'-phosphate phosphohydrolase (EC 3.1.3.74), encoded by EF0202 or EF1969. KEGG R00173.